Sulfur cycle - Edwardsiella sp. LADL05-105
KEGG pathway edl01320
Organism: Edwardsiella sp. LADL05-105 (Prokaryotes > Bacteria > Enterobacteria > Edwardsiella)
Projected from a reference pathway through KEGG orthologs, so not all of it need apply to this organism.
Class: Pathway map

Sulfur is one of the six most common chemical elements CHNOPS that constitute living organisms. This map shows a biogeochemical cycle of sulfur compounds and how different microorganisms are responsible for chemical transformations under different environments including atmospheric, hydrospheric and lithospheric environments. Details of chemical reactions and responsible enzymes are shown in map00920 for Sulfur metabolism. Here chemical transformations are represented by KEGG modules, including sulfur reduction from elemental sulfur to hydrogen sulfide by sulfur-reducing bacteria and archaea, sulfide oxidation from hydrogen sulfide to elemental sulfur by sulfur-oxidizing phototrophs, sulfur oxidataion from thiosulfate to sulfate by sulfur-oxidizing chemotrophs, dissimilatory sulfate reduction by sulfate-reducing bacteria and archaea, and assimilatory sulfate reduction by both prokaryotes and eukaryotes excluding animals.

Reactions:
  Hydrogen sulfide => L-Cysteine. O-Acetyl-L-serine + Hydrogen sulfide <=> L-Cysteine + Acetate (R00897, EC 2.5.1.47). Catalysed by cysteine synthase: cysK (AAZ33_05885).
  Links Tetrathionate and Thiosulfate. Tetrathionate + 2 e- <=> 2 Thiosulfate (R10150). Catalysed by tetrathionate reductase subunit B: AAZ33_08485.

Modules complete in this genome:
  Cysteine biosynthesis, serine => cysteine (M00021)
